AAA278I18_SEED_model (celawson87/reverseEcology): Tyrosine metabolism
Organism: an organism or community that the file does not name
3 reactions and 2 genes.
The model file names no subsystems; reactions are grouped by the subsystem or pathway that their identifiers have in BiGG, VMH, KEGG or MetaCyc, so a group may be only a fragment of its pathway.

- H+ + L-Tyrosine → Tyramine + CO2 in the cytosol_0. L-Tyrosine carboxy-lyase (EC 4.1.1.28), encoded by kb|g.261710.CDS.675.
- H+ + 5-Carboxy-2-oxohept-3-enedioate → 2-Hydroxyhepta-2,4-dienedioate + CO2 in the cytosol_0. 5-Oxopent-3-ene-1,2,5-tricarboxylate carboxy-lyase (EC 4.1.1.68), encoded by kb|g.261710.CDS.179.
- 2-Hydroxyhepta-2,4-dienedioate → 2-Oxohept-3-enedioate in the cytosol_0. rxn02885 (EC 5.3.3.-), encoded by kb|g.261710.CDS.179.

Genes: kb|g.261710.CDS.675, kb|g.261710.CDS.179